# Sulfur cycle - Sphingobium amiense
KEGG pathway sami01320
Organism: Sphingobium amiense (Prokaryotes > Bacteria > Alphaproteobacteria > Sphingobium)
Derived from the reference map by orthology, which does not show that the pathway is active here.
Class: Pathway map

[Assimilatory sulfate reduction, sulfate => H2S (module M00176, partly present)]
(1) Sulfate => Adenylyl sulfate. ATP + Sulfate <=> Diphosphate + Adenylyl sulfate (R00529, EC 2.7.7.4). Catalysed by bifunctional enzyme CysN/CysC: SAMIE_1024480; sulfate adenylyltransferase subunit 2: SAMIE_1024470.
(2) Adenylyl sulfate => 3'-Phosphoadenylyl sulfate. ATP + Adenylyl sulfate <=> ADP + 3'-Phosphoadenylyl sulfate (R00509, EC 2.7.1.25). Catalysed by bifunctional enzyme CysN/CysC: SAMIE_1024480.
(3) 3'-Phosphoadenylyl sulfate => Sulfite. Thioredoxin + 3'-Phosphoadenylyl sulfate <=> Thioredoxin disulfide + Sulfite + Adenosine 3',5'-bisphosphate (R02021, EC 1.8.4.8). Catalysed by phosphoadenosine phosphosulfate reductase: SAMIE_1010390.
(4) Sulfite => Hydrogen sulfide. Hydrogen sulfide + 3 NADP+ + 3 H2O <=> Sulfite + 3 NADPH + 3 H+ (R00858, EC 1.8.1.2). Catalysed by sulfite reductase (NADPH) hemoprotein beta-component: SAMIE_1010410.

[Further reactions]
- Hydrogen sulfide => L-Cysteine. O-Acetyl-L-serine + Hydrogen sulfide <=> L-Cysteine + Acetate (R00897, EC 2.5.1.47). Catalysed by cysteine synthase: SAMIE_1020080, SAMIE_1020580.

[Modules complete in this genome]
- Cysteine biosynthesis, serine => cysteine (M00021)
